Cardiolipin Biosynthesis CL(14:1(9Z)/18:1(11Z)/20:0/22:1(13Z)) (SMP0097528, PW098551)

Organism: Drosophila melanogaster
Category: Metabolic

Description
Cardiolipin (CL) is an important component of the inner mitochondrial membrane where it constitutes about 20% of the total lipid composition. It is essential for the optimal function of numerous enzymes that are involved in mitochondrial energy metabolism (Wikipedia). Cardiolipin biosynthesis occurs mainly in the mitochondria, but there also exists an alternative synthesis route for CDP-diacylglycerol that takes place in the endoplasmic reticulum. This second route may supplement this pathway. All membrane-localized enzymes are coloured dark green in the image. First, dihydroxyacetone phosphate (or glycerone phosphate) from glycolysis is used by the cytosolic enzyme glycerol-3-phosphate dehydrogenase [NAD(+)] to synthesize sn-glycerol 3-phosphate. Second, the mitochondrial outer membrane enzyme glycerol-3-phosphate acyltransferase esterifies an acyl-group to the sn-1 position of sn-glycerol 3-phosphate to form 1-acyl-sn-glycerol 3-phosphate (lysophosphatidic acid or LPA). Third, the enzyme 1-acyl-sn-glycerol-3-phosphate acyltransferase converts LPA into phosphatidic acid (PA or 1,2-diacyl-sn-glycerol 3-phosphate) by esterifying an acyl-group to the sn-2 position of the glycerol backbone. PA is then transferred to the inner mitochondrial membrane to continue cardiolipin synthesis. Fourth, magnesium-dependent phosphatidate cytidylyltransferase catalyzes the conversion of PA into CDP-diacylglycerol. Fifth, CDP-diacylglycerol--glycerol-3-phosphate 3-phosphatidyltransferase synthesizes phosphatidylglycerophosphate (PGP). Sixth, phosphatidylglycerophosphatase and protein-tyrosine phosphatase dephosphorylates PGP to form phosphatidylglycerol (PG). Last, cardiolipin synthase catalyzes the synthesis of cardiolipin by transferring a phosphatidyl group from a second CDP-diacylglycerol to PG. It requires a divalent metal cation cofactor.

Reactions and transport
1. NADH + Dihydroxyacetone phosphate + Hydrogen Ion => NAD + Glycerol 3-phosphate; catalysed by Glycerol-3-phosphate dehydrogenase [NAD(+)], cytoplasmic (Gpdh)
2. Myristoleoyl-CoA + Glycerol 3-phosphate => Coenzyme A + LPA(14:1(9Z)/0:0); catalysed by BcDNA.GH07066 (mino)
3. LPA(14:1(9Z)/0:0) + cis-Vaccenoyl-CoA => Coenzyme A + PA(14:1(9Z)/18:1(11Z)); catalysed by 1-acyl-sn-glycerol-3-phosphate acyltransferase (Agpat1)
4. Transport: PA(14:1(9Z)/18:1(11Z)) [Mitochondrial Outer Membrane] => PA(14:1(9Z)/18:1(11Z)) [Mitochondrial Inner Membrane]
5. Cytidine triphosphate + PA(14:1(9Z)/18:1(11Z)) => CDP-DG(14:1(9Z)/18:1(11Z)) + Pyrophosphate; catalysed by Phosphatidate cytidylyltransferase (CdsA-RA); EC 2.7.7.41
6. CDP-DG(14:1(9Z)/18:1(11Z)) + Glycerol 3-phosphate => Cytidine monophosphate + PGP(14:1(9Z)/18:1(11Z)); catalysed by CDP-diacylglycerol--glycerol-3-phosphate 3-phosphatidyltransferase (PL D); EC 2.7.8.5
7. PGP(14:1(9Z)/18:1(11Z)) + Water => PG(14:1(9Z)/18:1(11Z)) + Phosphate; catalysed by Phosphatidylglycerophosphatase and protein-tyrosine phosphatase 1 (PTPMT1)
8. PG(14:1(9Z)/18:1(11Z)) + CDP-DG(20:0/22:1(13Z)) => Cytidine monophosphate + CL(14:1(9Z)/18:1(11Z)/20:0/22:1(13Z)); catalysed by Probable cardiolipin synthase (CMP-forming) (CLS)

Linked pathways
Glycolysis via Dihydroxyacetone phosphate

Proteins
Phosphatidate cytidylyltransferase (CdsA-RA, B6IDT4); BcDNA.GH07066 (mino, Q9Y137); 1-acyl-sn-glycerol-3-phosphate acyltransferase (Agpat1, Q9VYJ4); Glycerol-3-phosphate dehydrogenase [NAD(+)], cytoplasmic (Gpdh, Q9VML0); CDP-diacylglycerol--glycerol-3-phosphate 3-phosphatidyltransferase (PL D, Q9VE36); Phosphatidylglycerophosphatase and protein-tyrosine phosphatase 1 (PTPMT1, Q9VCI6); Probable cardiolipin synthase (CMP-forming) (CLS, Q9VBN4)

Metabolites
CDP-DG(14:1(9Z)/18:1(11Z)); CDP-DG(20:0/22:1(13Z)); CL(14:1(9Z)/18:1(11Z)/20:0/22:1(13Z)); Coenzyme A; Cytidine monophosphate; Cytidine triphosphate; Dihydroxyacetone phosphate; Glycerol 3-phosphate; Hydrogen Ion; LPA(14:1(9Z)/0:0); Myristoleoyl-CoA; NAD; NADH; PA(14:1(9Z)/18:1(11Z)); PG(14:1(9Z)/18:1(11Z)); PGP(14:1(9Z)/18:1(11Z)); Phosphate; Pyrophosphate; Water; cis-Vaccenoyl-CoA